AGORA2 Escherichia coli 99 0670: Nitrogen metabolism
Organism: Escherichia coli 99 0670
7 reactions and 5 genes.

1. carbamate hydro-lyase, EC 4.2.1.104
   Cyanate + H2O => Carbamate  (cytosol)
   Genes: BC77_RS20840

2. carbamate hydro-lyase, EC 4.2.1.104
   Carbamate + 2 H+ <=> CO2 + Ammonium  (cytosol)
   Genes: BC77_RS20840

3. Cyanate C-N-lyase
   Cyanate + H+ + Bicarbonate <=> Carbamate + CO2  (cytosol)
   Genes: BC77_RS20840

4. NADH:hydroxylamine oxidoreductase
   H2O + NAD+ + Ammonium <=> 2 H+ + Hydroxylamine + NADH  (cytosol)
   Genes: WP_000458817.1 or BC77_RS18070

5. nitric oxide dioxygenase, EC 1.14.12.17
   NADH + 2 Nitric oxide + 2 O2 => H+ + NAD+ + 2 Nitrate  (cytosol)
   Genes: 1005423.3.3518_88.peg

6. nitric oxide dioxygenase, EC 1.14.12.17
   NADPH + 2 Nitric oxide + 2 O2 => H+ + NADP+ + 2 Nitrate  (cytosol)
   Genes: 1005423.3.3518_88.peg

7. Ureidoglycolate hydrolase, EC 3.5.3.19
   H2O + 2 H+ + (-)-Ureidoglycolate => CO2 + glyoxylate + 2 Ammonium  (cytosol)
   Genes: BC77_RS19985

Genes: BC77_RS20840, WP_000458817.1, BC77_RS18070, 1005423.3.3518_88.peg, BC77_RS19985